# Butanoate metabolism - Clostridium sp. LQ25
KEGG pathway clol00650
Organism: Clostridium sp. LQ25 (Prokaryotes > Bacteria > Clostridia > Clostridium)
Genes are placed on KEGG's reference pathway by orthology. The organism may not use every step.
Only part of this genome's gene assignments is listed here.
Class: Metabolism > Carbohydrate metabolism

Reactions:
  Pyruvate => Acetyl-CoA. Acetyl-CoA + Formate <=> CoA + Pyruvate (R00212, EC 2.3.1.54). Catalysed by formate C-acetyltransferase: pflB (ONV75_05475), pflB (ONV75_20740).
  Pyruvate => (S)-2-Acetolactate. (S)-2-Acetolactate + CO2 <=> 2 Pyruvate (R00226, EC 2.2.1.6). Catalysed by acetolactate synthase I/II/III large subunit: ilvB (ONV75_01380); acetolactate synthase I/III small subunit: ilvN (ONV75_01350), ilvN (ONV75_11180).
  (R)-Acetoin <=> (R,R)-Butane-2,3-diol. (R,R)-Butane-2,3-diol + NAD+ <=> (R)-Acetoin + NADH + H+ (R02946, EC 1.1.1.4). Catalysed by (R,R)-butanediol dehydrogenase / meso-butanediol dehydrogenase / diacetyl reductase: ONV75_04765.
  Diacetyl => (R)-Acetoin. (R)-Acetoin + NAD+ <=> Diacetyl + NADH + H+ (R02855, EC 1.1.1.303). Catalysed by (R,R)-butanediol dehydrogenase / meso-butanediol dehydrogenase / diacetyl reductase: ONV75_04765.
  Pyruvate => Acetyl-CoA. 2 Reduced ferredoxin + Acetyl-CoA + CO2 + 2 H+ <=> 2 Oxidized ferredoxin + Pyruvate + CoA (R01196, EC 1.2.7.1). Catalysed by pyruvate-ferredoxin/flavodoxin oxidoreductase: nifJ (ONV75_03465), nifJ (ONV75_09560), nifJ (ONV75_10915).
  Butanoyl-CoA <=> Butanoylphosphate. Butanoyl-CoA + Orthophosphate <=> CoA + Butanoylphosphate (R01174, EC 2.3.1.19). Catalysed by phosphate butyryltransferase: ptb (ONV75_01280).
  Butanoic acid <=> Butanoylphosphate. ATP + Butanoic acid <=> ADP + Butanoylphosphate (R01688, EC 2.7.2.7). Catalysed by butyrate kinase: buk (ONV75_01285).
  meso-2,3-Butanediol <=> (S)-Acetoin. meso-2,3-Butanediol + NAD+ <=> (S)-Acetoin + NADH + H+ (R10504, EC 1.1.1.-). Catalysed by (R,R)-butanediol dehydrogenase / meso-butanediol dehydrogenase / diacetyl reductase: ONV75_04765.
